Sulfur cycle - Mycobacterium tuberculosis CTRI-2
KEGG pathway mto01320
Organism: Mycobacterium tuberculosis CTRI-2 (Prokaryotes > Bacteria > Actinomycetota > Mycobacterium)
Genes are placed on KEGG's reference pathway by orthology. The organism may not use every step.
Class: Pathway map

[Assimilatory sulfate reduction, sulfate => H2S (module M00176, complete in this genome)]
1) Sulfate => Adenylyl sulfate. ATP + Sulfate <=> Diphosphate + Adenylyl sulfate (R00529, EC 2.7.7.4). Catalysed by bifunctional enzyme CysN/CysC: cysN (MTCTRI2_1317); sulfate adenylyltransferase subunit 2: cysD (MTCTRI2_1316).
2) Adenylyl sulfate => 3'-Phosphoadenylyl sulfate. ATP + Adenylyl sulfate <=> ADP + 3'-Phosphoadenylyl sulfate (R00509, EC 2.7.1.25). Catalysed by bifunctional enzyme CysN/CysC: cysN.
3) 3'-Phosphoadenylyl sulfate => Sulfite. Thioredoxin + 3'-Phosphoadenylyl sulfate <=> Thioredoxin disulfide + Sulfite + Adenosine 3',5'-bisphosphate (R02021, EC 1.8.4.8). Catalysed by phosphoadenosine phosphosulfate reductase: cysH (MTCTRI2_2435).
4) Sulfite => Hydrogen sulfide. Hydrogen sulfide + 6 Oxidized ferredoxin + 3 H2O <=> Sulfite + 6 Reduced ferredoxin + 6 H+ (R00859, EC 1.8.7.1). Catalysed by sulfite reductase (ferredoxin): nirA (MTCTRI2_2434).

[Further reactions]
- Hydrogen sulfide => L-Cysteine. O-Acetyl-L-serine + Hydrogen sulfide <=> L-Cysteine + Acetate (R00897, EC 2.5.1.47). Catalysed by cysteine synthase: cysK1 (MTCTRI2_2376), MTCTRI2_3753.

[Modules complete in this genome]
- Cysteine biosynthesis, serine => cysteine (M00021)
- Assimilatory sulfate reduction, sulfate => H2S (M00176)
